Pyruvate metabolism in an organism or community that the file does not name
Subsystem of iErom (maureencarey/paradigm), a genome-scale metabolic model of an organism or community that the file does not name. It holds 6 reactions.
The model file names no subsystems; reactions are grouped by the subsystem or pathway that their identifiers have in BiGG, VMH, KEGG or MetaCyc, so a group may be only a fragment of its pathway.

1. Acetyl-CoA synthetase, EC 6.2.1.1
   Acetate + ATP + CoA -> Acetyl-CoA + AMP + Diphosphate  (cytoplasm)

2. Acetyl-CoA carboxylase, EC 6.4.1.2
   Acetyl-CoA + ATP + Bicarbonate -> ADP + Malonyl CoA + Phosphate  (cytoplasm)

3. L LACD
   2 Ferricytochrome c C42H52FeN8O6S2 + L-Lactate -> 2 Ferrocytochrome c + Pyruvate  (cytoplasm)

4. Pyruvate dehydrogenase (lipoamide), mitochondrial irreversible, EC 1.2.4.1
   2-(alpha-Hydroxyethyl)thiamine diphosphate + Lipoamide -> S-Acetyldihydrolipoamide + Thiamine diphosphate  (cytoplasm)

5. Alcohol dehydrogenase (ethanol, NADP), chloroplast, EC 1.1.1.184, 1.1.1.1, 1.1.1.2, 1.1.1.21, 1.1.1.71
   Acetaldehyde + H+ + NADPH -> Ethanol + NADP+  (cytoplasm)

6. Acetaldehyde dehydrogenase (acetylating), EC 1.2.1.10
   Acetaldehyde + CoA + NAD+ -> Acetyl-CoA + H+ + NADH  (cytoplasm)